Peptidoglycan biosynthesis in Ligilactobacillus ruminis
Subsystem of 1623.0 (lanl/friendlyNets), a genome-scale metabolic model of Ligilactobacillus ruminis. It holds 7 reactions and 5 genes.
The model file names no subsystems; reactions are grouped by the subsystem or pathway that their identifiers have in BiGG, VMH, KEGG or MetaCyc, so a group may be only a fragment of its pathway.

1. UDP-N-acetylmuramoyl-L-alanyl-D-glutamyl-L-lysine:alanyl-D-alanine (rxn03141_c0), EC 6.3.2.10
   Ala-Ala + UDP-N-acetylmuramoyl-L-alanyl-gamma-D-glutamyl-L-lysine + ATP => ADP + Phosphate + H+ + UDPMurAc(oyl-L-Ala-D-gamma-Glu-L-Lys-D-Ala-D-Ala)  (cytosol)
   Genes: WP_003692878.1

2. UDPMurAc(oyl-L-Ala-D-gamma-Glu-L-Lys-D-Ala-D-Ala):undecaprenyl-phosphate phospho-N-acetylmuramoyl-pentapeptide-transferase (rxn03903_c0), EC 2.7.8.13
   Undecaprenylphosphate + UDPMurAc(oyl-L-Ala-D-gamma-Glu-L-Lys-D-Ala-D-Ala) <=> MurAc(oyl-L-Ala-D-gamma-Glu-L-Lys-D-Ala-D-Ala)-diphospho- undecaprenol + UMP  (cytosol)
   Genes: WP_003698690.1

3. UDP-N-acetylmuramoyl-L-alanyl-gamma-D-glutamyl-meso-2,6-diaminopimeloyl-D-alanyl-D-alanine:undecaprenyl-phosphate phospho-N-acetylmuramoyl-pentapeptide-transferase (rxn03904_c0), EC 2.7.8.13
   UDP-N-acetylmuramoyl-L-alanyl-D-glutamyl-6-carboxy-L-lysyl-D-alanyl- D-alanine + Undecaprenylphosphate <=> UMP + Undecaprenyl-diphospho-N-acetylmuramoyl-L-alanyl-D-glutamyl-meso-2-6-diaminopimeloyl-D-alanyl-D-alanine  (cytosol)
   Genes: WP_003698690.1

4. UDP-N-acetyl-D-glucosamine:undecaprenyl-diphospho-N-acetylmuramoyl-L-alanyl-gamma-D-glutamyl-meso-2,6-diaminopimeloyl-D-alanyl-D-alanine 4-beta-N-acetylglucosaminlytransferase (rxn03408_c0), EC 2.4.1.227
   UDP-N-acetylglucosamine + Undecaprenyl-diphospho-N-acetylmuramoyl-L-alanyl-D-glutamyl-meso-2-6-diaminopimeloyl-D-alanyl-D-alanine <=> UDP + Undecaprenyl-diphospho-N-acetylmuramoyl--N-acetylglucosamine-L-ala-D-glu-meso-2-6-diaminopimeloyl-D-ala-D-ala  (cytosol)
   Genes: WP_003698688.1

5. UDP-N-acetyl-D-glucosamine:N-acetyl-alpha-D-muramyl(oyl-L-Ala-gamma-D-Glu-L-Lys-D-Ala-D-Ala)-diphosphoundecaprenol 4-beta-N-acetylglucosaminlytransferase (rxn03933_c0), EC 2.4.1.227
   UDP-N-acetylglucosamine + MurAc(oyl-L-Ala-D-gamma-Glu-L-Lys-D-Ala-D-Ala)-diphospho- undecaprenol <=> UDP + Undecaprenyl-diphospho-N-acetylmuramoyl-(N-acetylglucosamine)-L-alanyl-gamma-D-glutamyl-L-lysyl-D-alanyl-D-alanine  (cytosol)
   Genes: WP_003698688.1

6. Undecaprenyl-diphospho-N-acetylmuramoyl-(N-acetylglucosamine)-L-alanyl-gamma-D-glutamyl-L-lysyl-D-alanyl-D-alanine:ammonia ligase (ADP-forming) (rxn03407_c0), EC 6.3.5.-
   Undecaprenyl-diphospho-N-acetylmuramoyl-(N-acetylglucosamine)-L-alanyl-gamma-D-glutamyl-L-lysyl-D-alanyl-D-alanine + ATP + NH3 => Undecaprenyl-diphospho-N-acetylmuramoyl-(N-acetylglucosamine)-L-alanyl-D-isoglutaminyl-L-lysyl-D-alanyl-D-alanine + ADP + Phosphate + H+  (cytosol)
   Genes: WP_003698640.1

7. Undecaprenyl-diphosphate phosphohydrolase (rxn03901_c0), EC 3.6.1.27
   H2O + Bactoprenyl diphosphate => Phosphate + 2 H+ + Undecaprenylphosphate  (cytosol)
   Genes: WP_003698916.1